147802.91 (emmamglass/ProbioticsAndWomensHealth): Purine metabolism
Organism: Lactobacillus iners
56 reactions and 53 genes.
The model file names no subsystems; reactions are grouped by the subsystem or pathway that their identifiers have in BiGG, VMH, KEGG or MetaCyc, so a group may be only a fragment of its pathway.
The model names genes by KEGG entries, such as ljo:LJ_0357. These are probably homologs, not this organism's own genes.

reaction | equation | compartment | EC | gene rule | PMID
Adenylokinase | AMP + ATP + H+ ⇌ 2 ADP | cytosol | 2.7.4.3 | ljo:LJ_0357 | -
2'-Deoxyinosine-5'-triphosphate pyrophosphohydrolase | dITP + H2O → dIMP + PPi + 2 H+ | cytosol | 3.6.1.-, 3.6.1.19 | ljf:FI9785_499 or lru:HMPREF0538_20289 | -
XTP pyrophosphohydrolase | XTP + H2O → XMP + PPi + 2 H+ | cytosol | 3.6.1.-, 3.6.1.19, 3.6.1.66 | ljf:FI9785_499 or lru:HMPREF0538_20289 | -
IMP dehydrogenase | H2O + NAD + IMP ⇌ NADH + H+ + XMP | cytosol | 1.1.1.205 | halp:DOS48_04445 or lmu:LBLM1_10450 | -
Gmp Synthetase | ATP + NH3 + XMP → PPi + AMP + 3 H+ + GMP | cytosol | 6.3.4.1, 6.3.5.2 | ljf:FI9785_304 | -
Guanylate Kinase | ATP + H+ + GMP ⇌ ADP + GDP | cytosol | 2.7.4.8 | ljh:LJP_1608c or ljo:LJ_1543 | -
Inosine-5'-Phosphate:Nadp+ Oxidoreductase (Aminating) | NADPH + 2 H+ + GMP → NADP + NH3 + IMP | cytosol | 1.6.6.8, 1.7.1.7 | lpw:LpgJCM5343_03870 | -
ADENYLOSUCCINATE-SYNTHASE-RXN | GTP + L-Aspartate + IMP → Phosphate + GDP + 2 H+ + Adenylosuccinate | cytosol | 6.3.4.4 | lje:BUE77_01090 | -
6-N-(1,2-dicarboxyethyl)AMP AMP-lyase | Adenylosuccinate ⇌ AMP + Fumarate | cytosol | 4.3.2.2 | lhl:LBHH_1955 | -
6-N-(1,2-Dicarboxyethyl)Amp Amp-Lyase | SAICAR ⇌ Fumarate + AICAR | cytosol | 4.3.2.2 | lhl:LBHH_1955 | -
5'-AMP nucleotidase | H2O + IMP ⇌ Phosphate + Inosine | cytosol | 3.1.3.5, 3.1.3.99 | nmk:CHR53_23625 or bih:BIP78_1623 | -
Inosinase | Inosine + H2O ⇌ HYXN + beta-D-Ribofuranose | cytosol | 3.2.2.1, 3.2.2.2 | ljh:LJP_1095 or lga:LGAS_0558 | -
Hypoxanthine Phosphoribosyltransferase | PRPP + HYXN → PPi + H+ + IMP | cytosol | 2.4.2.8 | ljo:LJ_0808 | -
Guanosine ribohydrolase | Guanosine + H2O ⇌ Guanine + beta-D-Ribofuranose | cytosol | 3.2.2.1 | ljh:LJP_1095 or lga:LGAS_0558 | -
Diphosphate 5-Phospho-Alpha-D-Ribosyltransferase | PRPP + Guanine → PPi + H+ + GMP | cytosol | 2.4.2.22, 2.4.2.7, 2.4.2.8 | lga:LGAS_0827 or syf:Synpcc7942_2454 or wpa:CO680_07425 or ljn:T285_01250 or ljo:LJ_0808 | -
5'-AMP nucleotidase | H2O + GMP ⇌ Phosphate + Guanosine | cytosol | 3.1.3.5 | nmk:CHR53_23625 or bih:BIP78_1623 | -
Guanine Deaminase | H2O + H+ + Guanine → NH3 + XAN | cytosol | 3.5.4.3 | rru:Rru_A0650 or lfm:LF20184_07505 | -
RXN0-363 | Xanthosine + H2O ⇌ D-Ribose + XAN | cytosol | 3.2.2.1, 3.2.2.8 | ljh:LJP_1095 or lga:LGAS_0558 | -
Xmp:Pyrophosphate Phosphoribosyltransferase | PRPP + XAN → PPi + H+ + XMP | cytosol | 2.4.2.22, 2.4.2.8 | wpa:CO680_07425 or ljn:T285_01250 or ljo:LJ_0808 | -
GMP synthase | H2O + ATP + L-Glutamine + XMP → PPi + AMP + L-Glutamate + 3 H+ + GMP | cytosol | 6.3.5.2 | ljf:FI9785_304 | -
Xanthosine 5'-Phosphate Phosphohydrolase | H2O + XMP → Phosphate + Xanthosine | cytosol | 3.1.3.5 | nmk:CHR53_23625 or bih:BIP78_1623 | -
N-Ribosyladenine Ribohydrolase | Adenosine + H2O ⇌ Adenine + beta-D-Ribofuranose | cytosol | 3.2.2.1, 3.2.2.7 | ljh:LJP_1095 or lga:LGAS_0558 | -
ADENPRIBOSYLTRAN-RXN | PRPP + Adenine → PPi + AMP + H+ | cytosol | 2.4.2.7, 2.4.2.8 | lga:LGAS_0827 or syf:Synpcc7942_2454 or ljo:LJ_0808 | -
GTP diphosphohydrolase (diphosphate-forming) | GTP + H2O → GMP + PPi + 2 H+ | cytosol | 3.6.1.19, 3.6.1.8 | ljf:FI9785_499 or lru:HMPREF0538_20289 | -
Inosine 5'-triphosphate pyrophosphohydrolase | ITP + H2O → IMP + PPi + 2 H+ | cytosol | 3.6.1.-, 3.6.1.19, 3.6.1.8 | ljf:FI9785_499 or lru:HMPREF0538_20289 | -
APS:ATP adenylyltransferase | APS + ATP → Sulfate + AppppA + H+ | cytosol | 2.7.7.53 | noy:EXE57_16890 or apb:SAR116_1362 | -
ADP:ATP adenylyltransferase | ATP + ADP → Phosphate + H+ + AppppA | cytosol | 2.7.7.53 | noy:EXE57_16890 or apb:SAR116_1362 | -
Sulfate Adenylyltransferase | PPi + APS → ATP + Sulfate | cytosol | 2.7.7.4 | pcay:FRD00_13355 or rpc:RPC_4017 or pmob:HG718_01310 or sno:Snov_3279 or rpe:RPE_1761 | -
Adenylylsulfate Kinase | ATP + APS ⇌ 3-phosphoadenylylsulfate + ADP + H+ | cytosol | 2.7.1.25 | pcay:FRD00_13355 or rpc:RPC_4017 or pmob:HG718_01310 or sno:Snov_3279 or rpe:RPE_1761 | -
Phosphoribosylformylglycinamidine Cyclo-Ligase | 5'-Phosphoribosylformylglycinamidine + ATP ⇌ AIR + ADP + Phosphate + H+ | cytosol | 6.3.3.1 | bpro:PMF13cell1_05378 | -
2'-Deoxyguanosine 5'-diphosphate:oxidized-thioredoxin | GDP + trdrd ⇌ H2O + dGDP + trdox | cytosol | 1.17.4.1 | jpo:G7058_09485 or acg:AWM71_02300 or lhe:lhv_1898 | -
Dgmp Phosphotransferase | ATP + H+ + dGMP ⇌ dGDP + ADP | cytosol | 2.7.4.12, 2.7.4.8 | ljh:LJP_1608c or ljo:LJ_1543 | -
dATP:pyruvate O2-phosphotransferase | Phosphoenolpyruvate + H+ + dGDP ⇌ Pyruvate + dGTP | cytosol | 2.7.1.40 | lga:LGAS_0882 | -
GTP:pyruvate 2-O-phosphotransferase | GDP + Phosphoenolpyruvate + H+ ⇌ Pyruvate + GTP | cytosol | 2.7.1.40 | lga:LGAS_0882 | -
dATP:pyruvate 2-O-phosphotransferase | Phosphoenolpyruvate + H+ + dADP ⇌ Pyruvate + dATP | cytosol | 2.7.1.40 | lga:LGAS_0882 | -
2'-Deoxyguanosine 5'-triphosphate diphosphohydrolase | dGTP + H2O → dGMP + PPi + 2 H+ | cytosol | 3.6.1.-, 3.6.1.19 | ljf:FI9785_499 or lru:HMPREF0538_20289 | -
2'-Deoxyguanosine 5'-monophosphate phosphohydrolase | H2O + dGMP → Phosphate + Deoxyguanosine | cytosol | 3.1.3.5 | pow:IJ21_38440 or nmk:CHR53_23625 or bih:BIP78_1623 | -
dGTP triphosphohydrolase | H2O + dGTP ⇌ Deoxyguanosine + Triphosphate + H+ | cytosol | 3.1.5.1 | cohn:KCTCHS21_31370 | -
2'-Deoxyadenosine 5'-diphosphate:oxidized-thioredoxin | ADP + trdrd ⇌ H2O + dADP + trdox | cytosol | 1.17.4.1 | jpo:G7058_09485 or acg:AWM71_02300 or lhe:lhv_1898 | -
Atp:Damp Phosphotransferase | dAMP + ATP + H+ ⇌ dADP + ADP | cytosol | 2.7.4.11, 2.7.4.3 | ljo:LJ_0357 | -
1-(5'-Phosphoribosyl)-5-Amino-4-Imidazolecarboxamide:Pyrophosphate Phosphoribosyltransferase | 5-Amino-4-imidazolecarboxyamide + PRPP → AICAR + PPi + H+ | cytosol | 2.4.2.7 | lga:LGAS_0827 or syf:Synpcc7942_2454 | -
Gtp Diphosphokinase | ATP + GTP ⇌ Guanosine 5'-triphosphate,3'-diphosphate + AMP + 2 H+ | cytosol | 2.7.6.5 | lga:LGAS_0857 or lga:LGAS_1354 | -
Guanosine-5'-Triphosphate,3'-Diphosphate Pyrophosphatase | H2O + Guanosine 5'-triphosphate,3'-diphosphate → Phosphate + H+ + Guanosine 3',5'-bis(diphosphate) | cytosol | 3.6.1.11, 3.6.1.40 | tid:Thein_0147 | -
Guanosine-3',5'-bis(diphosphate) 3'-pyrophosphohydrolase | Guanosine 3',5'-bis(diphosphate) + H2O → PPi + GDP | cytosol | 3.1.7.2 | lga:LGAS_0857 or rum:CK1_15690 | -
3.6.4.9-RXN | H2O + ATP → ADP + Phosphate + H+ | cytosol | 3.6.1.15, 3.6.1.3, 3.6.1.5 | saf:SULAZ_1426 or ncu:F0U83_09175 or phar:NCTC13077_01483 | -
Adenylate Cyclase, Nucleus | ATP → PPi + H+ + cAMP | cytosol | 4.6.1.1 | rhz:RHPLAN_22740 or len:LEP3755_10520 or aba:Acid345_2395 or lfs:HFV01_24045 or ter:Tery_3412 | -
Adenosine 3',5'-Phosphate 5'-Nucleotidohydrolase, Nucleus | cAMP + H2O → AMP + H+ | cytosol | 3.1.4.17, 3.1.4.53 | eio:H9L01_08020 or fsy:FsymDg_3445 | -
Guanylate Cyclase, Nucleus | GTP → cGMP + PPi + H+ | cytosol | 4.6.1.1, 4.6.1.2 | rhz:RHPLAN_22740 or len:LEP3755_10520 or aba:Acid345_2395 or lfs:HFV01_24045 or ter:Tery_3412 | -
2',3'-Cyclic GMP 3'-nucleotidohydrolase | 2',3'-Cyclic GMP + H2O ⇌ Gp + H+ | cytosol | 3.1.4.16 | nmk:CHR53_23625 | -
3'-nucleotidase (GMP) | H2O + Gp → Phosphate + Guanosine | cytosol | 3.1.3.6 | nmk:CHR53_23625 | -
2',3'-Cyclic AMP 3'-nucleotidohydrolase | 2',3'-Cyclic AMP + H2O ⇌ 3'-AMP + H+ | cytosol | 3.1.4.16 | nmk:CHR53_23625 | -
3'-Adenosine monophosphate phosphohydrolase | H2O + 3'-AMP → Phosphate + Adenosine | cytosol | 3.1.3.6 | nmk:CHR53_23625 | -
5'-Nucleotidase | H2O + AMP → Phosphate + Adenosine | cytosol | 3.1.3.5 | nmk:CHR53_23625 or bih:BIP78_1623 | -
Adp-Ribose Pyrophosphatase | ADPribose + H2O → AMP + 2 H+ + ribose-5-phosphate | cytosol | 3.6.1.-, 3.6.1.13, 3.6.1.21 | ljo:LJ_0981 | -
ATP:deoxyadenosine 5'-phosphotransferase | Deoxyadenosine + ATP ⇌ ADP + H+ + dAMP | cytosol | 2.7.1.76 | lde:LDBND_2039 or lpw:LpgJCM5343_17870 | -
2'-Deoxyadenosine 5'-monophosphate phosphohydrolase | H2O + dAMP → Phosphate + Deoxyadenosine | cytosol | 3.1.3.5 | pow:IJ21_38440 or nmk:CHR53_23625 or bih:BIP78_1623 | -

Genes: ljo:LJ_0357, eio:H9L01_08020, fsy:FsymDg_3445, ljf:FI9785_499, lru:HMPREF0538_20289, ljh:LJP_1608c, ljo:LJ_1543, ljh:LJP_1095, lga:LGAS_0558, noy:EXE57_16890, apb:SAR116_1362, pcay:FRD00_13355, rpc:RPC_4017, pmob:HG718_01310, sno:Snov_3279, rpe:RPE_1761, bpro:PMF13cell1_05378, jpo:G7058_09485, acg:AWM71_02300, lhe:lhv_1898, lga:LGAS_0827, syf:Synpcc7942_2454, ljo:LJ_0808, wpa:CO680_07425, ljn:T285_01250, lga:LGAS_0857, rum:CK1_15690, lga:LGAS_1354, lpw:LpgJCM5343_03870, lde:LDBND_2039, lpw:LpgJCM5343_17870, lga:LGAS_0882, saf:SULAZ_1426, ncu:F0U83_09175, phar:NCTC13077_01483, rhz:RHPLAN_22740, len:LEP3755_10520, aba:Acid345_2395, lfs:HFV01_24045, ter:Tery_3412, cohn:KCTCHS21_31370, halp:DOS48_04445, lmu:LBLM1_10450, rru:Rru_A0650, lfm:LF20184_07505, pow:IJ21_38440, nmk:CHR53_23625, bih:BIP78_1623, lhl:LBHH_1955, lje:BUE77_01090, ljf:FI9785_304, ljo:LJ_0981, tid:Thein_0147